De Novo Triacylglycerol Biosynthesis TG(i-22:0/21:0/14:0) (PW150604)

Organism: Mus musculus
Category: Metabolic
Propagated by homology from PW042776

Description:
A triglyceride (TG, triacylglycerol, TAG, or triacylglyceride) is an ester derived from glycerol and three fatty acids. Triglycerides are the main constituents of body fat in humans and other animals, as well as vegetable fat. They are also present in the blood to enable the bidirectional transference of adipose fat and blood glucose from the liver, and are a major component of human skin oils. (Wikipedia) De novo biosynthesis of triglycerides is also known as the phosphatidic acid pathway, and it is mainly associated with the liver and adipose tissue. All membrane-localized enzymes are coloured dark green in the image. First, dihydroxyacetone phosphate (or glycerone phosphate) from glycolysis is used by the cytosolic enzyme glycerol-3-phosphate dehydrogenase [NAD(+)] to synthesize sn-glycerol 3-phosphate. Second, the mitochondrial outer membrane enzyme glycerol-3-phosphate acyltransferase esterifies an acyl-group to the sn-1 position of sn-glycerol 3-phosphate to form 1-acyl-sn-glycerol 3-phosphate (lysophosphatidic acid or LPA). The next three steps are localized to the endoplasmic reticulum membrane. The enzyme 1-acyl-sn-glycerol-3-phosphate acyltransferase converts LPA into phosphatidic acid (1,2-diacyl-sn-glycerol 3-phosphate) by esterifying an acyl-group to the sn-2 position of the glycerol backbone. Next, magnesium-dependent phosphatidate phosphatase catalyzes the conversion of phosphatidic acid into diacylglycerol. Last, the enzyme diacylglycerol O-acyltransferase synthesizes triacylglycerol from diacylglycerol and a fatty acyl-CoA.

Reactions among these elements:
1. Dihydroxyacetone phosphate + NADH => Glycerol 3-phosphate + NAD; catalysed by Glycerol-3-phosphate dehydrogenase [NAD(+)], cytoplasmic (Gpd1)
2. Isodocosanoyl-CoA + Glycerol 3-phosphate => Coenzyme A + LysoPA(i-22:0/0:0); catalysed by Glycerol-3-phosphate acyltransferase (Gpam)
3. LysoPA(i-22:0/0:0) + Heneicosanoyl-CoA => Coenzyme A + PA(i-22:0/21:0); catalysed by 1-Acyl-sn-glycerol-3-phosphate acyltransferase
4. PA(i-22:0/21:0) + Water => DG(i-22:0/21:0/0:0) + Phosphate; catalysed by Phosphatidate phosphatase
5. DG(i-22:0/21:0/0:0) + Tetradecanoyl-CoA  => TG(i-22:0/21:0/14:0) + Coenzyme A; catalysed by Diacylglycerol O-acyltransferase

Proteins:
Glycerol-3-phosphate dehydrogenase [NAD(+)], cytoplasmic (Gpd1, P13707)

Metabolites:
Coenzyme A; DG(i-22:0/21:0/0:0); Dihydroxyacetone phosphate; Glycerol 3-phosphate; Heneicosanoyl-CoA; Hydrogen Ion; Isodocosanoyl-CoA; LysoPA(i-22:0/0:0); NAD; NADH; PA(i-22:0/21:0); Phosphate; Tetradecanoyl-CoA ; TG(i-22:0/21:0/14:0); Water